Glycerolipid metabolism in Amycolatopsis benzoatilytica AK 16/65
Subsystem of 1089544.3 (emmamglass/ProbioticsAndWomensHealth), a genome-scale metabolic model of Amycolatopsis benzoatilytica AK 16/65. It holds 13 reactions and 51 genes.
The model file names no subsystems; reactions are grouped by the subsystem or pathway that their identifiers have in BiGG, VMH, KEGG or MetaCyc, so a group may be only a fragment of its pathway.
Identifiers like sqz:FQU76_12605 are KEGG genes, often of other species, which seem to stand in for this genome's matching genes.

reaction | equation | compartment | EC | gene rule | PMID
rxn15315_c: Triacylglycerol acylhydrolase | Triglyceride + H2O <=> 1,2-Diacyl-sn-glycerol + Fatty acid + H+ | cytosol | 3.1.1.3 | sqz:FQU76_12605 or ncy:NOCYR_1985 or rop:ROP_55260 or rhs:A3Q41_01124 | -
rxn06145_c: Acyl-Coa:1,2-Diacyl-Sn-Glycerol O-Acyltransferase | CoA + Triglyceride <=> Acyl-CoA + 1,2-Diacyl-sn-glycerol | cytosol | 2.3.1.20 | caqu:CAQU_11905 or noa:BKM31_25620 or amyc:CU254_09415 or nca:Noca_1396 or god:GKZ92_01265 or asd:AS9A_2689 or amyy:YIM_12930 or amyc:CU254_10360 or amyc:CU254_32460 or amyc:CU254_31980 | -
rxn15536_c: Diacylglycerol Acylhydrolase | 1,2-Diacyl-sn-glycerol + H2O <=> Carboxylic acid + Glyceride + H+ | cytosol | 3.1.1.3, 3.1.1.79 | sqz:FQU76_12605 or ncy:NOCYR_1985 or rop:ROP_55260 or rhs:A3Q41_01124 | -
rxn15667_c: Monoacylglycerol Acylhydrolase | H2O + Glyceride <=> Glycerol + Carboxylic acid + H+ | cytosol | 3.1.1.23, 3.1.1.79 | abas:ACPOL_0286 or keu:S101446_02172 | -
rxn00615_c: ATP:glycerol 3-phosphotransferase | ATP + Glycerol <=> ADP + H+ + Glycerol-3-phosphate | cytosol | 2.7.1.30 | amyc:CU254_03175 | -
rxn00610_c: Sn-Glycerol-3-Phosphate Phosphohydrolase | Glycerol-3-phosphate + H2O => Glycerol + Phosphate | cytosol | 3.1.3.21 | ars:ADJ73_10980 or gbr:Gbro_2830 or amyc:CU254_22410 | -
rxn06219_c: UDPglucose:1,2-diacylglycerol 3-D-glucosyltransferase | UDP-glucose + 1,2-Diacyl-sn-glycerol <=> Glcbeta1->3acyl2Gro + UDP | cytosol | 2.4.1.157, 2.4.1.336 | pmad:BAY61_14090 or amyc:CU254_33320 or rxy:Rxyl_2627 or aori:SD37_37485 or stri:C7M71_001420 | -
rxn06671_c: Diglucosyl diacylglycerol synthase | Glcbeta1->3acyl2Gro + UDP-glucose <=> Diglucosyl-diacylglycerol + UDP | cytosol | 2.4.1.-, 2.4.1.315 | pmad:BAY61_14090 or amyc:CU254_33320 | -
rxn06850_c: Phosphatidylglycerol:Membrane-Derived-Oligosaccharide-D-Glucose Glycerophosphotransferase | Phosphatidylglycerol + Diglucosyl-diacylglycerol <=> Glycerophosphoglycoglycerolipid + 1,2-Diacyl-sn-glycerol | cytosol | 2.7.8.20 | orn:DV701_17895 | -
rxn06139_c: ATP:1,2-diacylglycerol 3-phosphotransferase | ATP + 1,2-Diacyl-sn-glycerol <=> ADP + H+ + 1,2-diacyl-sn-glycerol 3-phosphate | cytosol | 2.7.1.107 | bcn:Bcen_1660 or amyc:CU254_18315 or pagg:AL522_09610 or aef:GEV26_01870 or roo:G5S37_26110 or apr:Apre_0330 | -
rxn32139_c: D-Glyceraldehyde:Nad+ Oxidoreductase | D-Glyceraldehyde + H2O + NAD => NADH + 2 H+ + Glycerate | cytosol | 1.2.1.3 | amyc:CU254_02975 or bof:FQV39_05435 or amq:AMETH_3200 or psul:AU252_01555 or tfu:Tfu_0744 or gru:GCWB2_03205 or amd:AMED_1401 or pdx:Psed_2161 or amyy:YIM_23080 or nml:Namu_1348 or sco:SCO5679 or rop:ROP_pROB01-04030 or art:Arth_2001 or paut:Pdca_29420 or cnc:CNE_BB1p05400 | -
rxn00744_c: ATP:glycerone phosphotransferase | ATP + Glycerone <=> ADP + H+ + Glycerone-phosphate | cytosol | 2.7.1.29 | svi:Svir_32080 | -
rxn15469_c: Digalactosyl-diacylglycerol galactohydrolase | 2,3-Di-O-acyl-1-O-(6-O-alpha-D-galactosyl-beta-D-galactosyl)-D- glycerol + H2O <=> MGDG + alpha-D-Galactose | cytosol | 3.2.1.22 | amyc:CU254_08365 or cai:Caci_4439 or amyb:BKN51_26690 | -